# Metabolic pathways - Candidatus Brocadia pituitae (part 6 of 6)
KEGG pathway bpit01100
Organism: Candidatus Brocadia pituitae (Prokaryotes > Bacteria > Planctomycetota > Brocadia)
Projected from a reference pathway through KEGG orthologs, so not all of it need apply to this organism.

[Further reactions]
UDP-N-acetylmuramoyl-L-alanyl-D-glutamyl-6-carboxy-L-lysyl-D-alanyl-D-alanine <=> Undecaprenyl-diphospho-N-acetylmuramoyl-L-alanyl-D-glutamyl-meso-2,6-diaminopimeloyl-D-alanyl-D-alanine. UDP-N-acetylmuramoyl-L-alanyl-D-glutamyl-6-carboxy-L-lysyl-D-alanyl-D-alanine + di-trans,poly-cis-Undecaprenyl phosphate <=> UMP + Undecaprenyl-diphospho-N-acetylmuramoyl-L-alanyl-D-glutamyl-meso-2,6-diaminopimeloyl-D-alanyl-D-alanine (R05630, EC 2.7.8.13). Catalysed by phospho-N-acetylmuramoyl-pentapeptide-transferase: BPIT_10110.
Undecaprenyl-diphospho-N-acetylmuramoyl-L-alanyl-D-glutamyl-meso-2,6-diaminopimeloyl-D-alanyl-D-alanine <=> Undecaprenyl-diphospho-N-acetylmuramoyl-(N-acetylglucosamine)-L-alanyl-D-glutamyl-meso-2,6-diaminopimeloyl-D-alanyl-D-alanine. Undecaprenyl-diphospho-N-acetylmuramoyl-L-alanyl-D-glutamyl-meso-2,6-diaminopimeloyl-D-alanyl-D-alanine + UDP-N-acetyl-alpha-D-glucosamine <=> Undecaprenyl-diphospho-N-acetylmuramoyl-(N-acetylglucosamine)-L-alanyl-D-glutamyl-meso-2,6-diaminopimeloyl-D-alanyl-D-alanine + UDP (R05032, EC 2.4.1.227). Catalysed by UDP-N-acetylglucosamine--N-acetylmuramyl-(pentapeptide) pyrophosphoryl-undecaprenol N-acetylglucosamine transferase: BPIT_10130.
UDP-glucose <=> D-Glucose 1-phosphate. UDP-glucose + H2O <=> UMP + D-Glucose 1-phosphate (R00287, EC 3.6.1.9). Catalysed by nucleoside triphosphate diphosphatase: BPIT_18500.
D-Glucose + ADP-glucose <=> alpha,alpha-Trehalose. ADP-glucose + D-Glucose <=> alpha,alpha-Trehalose + ADP (R08946, EC 2.4.1.245). Catalysed by trehalose synthase: BPIT_27320.
UDP-glucose <=> alpha,alpha'-Trehalose 6-phosphate. UDP-glucose + alpha-D-Glucose 6-phosphate <=> UDP + alpha,alpha'-Trehalose 6-phosphate (R02737, EC 2.4.1.15). Catalysed by trehalose 6-phosphate synthase: BPIT_27220.
alpha,alpha'-Trehalose 6-phosphate <=> alpha,alpha-Trehalose. alpha,alpha'-Trehalose 6-phosphate + H2O <=> alpha,alpha-Trehalose + Orthophosphate (R02778, EC 3.1.3.12). Catalysed by trehalose 6-phosphate phosphatase: BPIT_27230.
UDP-glucose <=> alpha,alpha-Trehalose. UDP-glucose + D-Glucose <=> alpha,alpha-Trehalose + UDP (R11306, EC 2.4.1.245). Catalysed by trehalose synthase: BPIT_27320.
D-Glucuronolactone <=> D-Glucarate. D-Glucuronolactone + NAD+ + 2 H2O <=> D-Glucarate + NADH + H+ (R02957, EC 1.2.1.3). Catalysed by aldehyde dehydrogenase (NAD+): BPIT_19370.
Indole-3-acetaldehyde <=> Indole-3-acetate. Indole-3-acetaldehyde + NAD+ + H2O <=> Indole-3-acetate + NADH + H+ (R02678, EC 1.2.1.3). Catalysed by aldehyde dehydrogenase (NAD+): BPIT_19370.
Formylanthranilate <=> Anthranilate. Formylanthranilate + H2O <=> Formate + Anthranilate (R00988, EC 3.5.1.9). Catalysed by arylformamidase: BPIT_13570.
3-Hydroxyanthranilate <=> Cinnavalininate. 2 3-Hydroxyanthranilate + 4 Oxygen <=> Cinnavalininate + 2 Superoxide + 2 Hydrogen peroxide + 2 H+ (R02670, EC 1.11.1.6). Catalysed by catalase: BPIT_18410.
Nicotinate D-ribonucleotide <=> Nicotinate. Nicotinate D-ribonucleotide + Diphosphate + ADP + Orthophosphate <=> Nicotinate + 5-Phospho-alpha-D-ribose 1-diphosphate + ATP + H2O + H+ (R01724, EC 6.3.4.21). Catalysed by nicotinate phosphoribosyltransferase: BPIT_04370.
Nicotinate D-ribonucleotide <=> Deamino-NAD+. Deamino-NAD+ + H2O <=> AMP + Nicotinate D-ribonucleotide (R03004, EC 3.6.1.9). Catalysed by nucleoside triphosphate diphosphatase: BPIT_18500.
Nicotinate D-ribonucleotide <=> Nicotinate D-ribonucleoside. Nicotinate D-ribonucleotide + H2O <=> Nicotinate D-ribonucleoside + Orthophosphate (R03346, EC 3.1.3.5). Catalysed by 5'/3'-nucleotidase: BPIT_17450.
NAD+ <=> NADP+. ATP + NAD+ <=> ADP + NADP+ (R00104, EC 2.7.1.23). Catalysed by NAD+ kinase: BPIT_02550.
NAD+ <=> Nicotinamide. NAD+ + Histone N6-acetyl-L-lysine + H2O <=> Nicotinamide + Histone-L-lysine + O-Acetyl-ADP-ribose + H+ (R10633, EC 2.3.1.286). Catalysed by NAD-dependent protein deacetylase/lipoamidase: BPIT_26110.
NAD+ <=> Nicotinamide. NAD+ + Protein N6-acetyl-L-lysine + H2O <=> Nicotinamide + Protein lysine + O-Acetyl-ADP-ribose + H+ (R10634, EC 2.3.1.286). Catalysed by NAD-dependent protein deacetylase/lipoamidase: BPIT_26110.
NAD+ <=> NADP+. NADPH + NAD+ + H+ <=> NADP+ + NADH + H+ (R13176, EC 7.1.1.1). Catalysed by proton-translocating NAD(P)+ transhydrogenase subunit beta: BPIT_14280.
dGDP <=> dGTP. dGTP + Pyruvate <=> dGDP + Phosphoenolpyruvate (R01858, EC 2.7.1.40). Catalysed by pyruvate kinase: BPIT_00970.
dGDP <=> dGMP. ATP + dGMP <=> ADP + dGDP (R02090, EC 2.7.4.8). Catalysed by guanylate kinase: BPIT_23090.
dCDP <=> dCMP. ATP + dCMP <=> ADP + dCDP (R01665, EC 2.7.4.25). Catalysed by CMP/dCMP kinase: BPIT_07960.
L-Alanine <=> Pyruvate. L-Alanine + NAD+ + H2O <=> Pyruvate + Ammonia + NADH + H+ (R00396, EC 1.4.1.1). Catalysed by alanine dehydrogenase: BPIT_34460.
L-Alanine <=> D-Alanine (R00401, EC 5.1.1.1). Catalysed by alanine racemase: BPIT_02160.
Formate <=> CO2. Formate + Coenzyme F420 <=> CO2 + Reduced coenzyme F420 (R10797, EC 1.17.98.3). Catalysed by formate dehydrogenase (coenzyme F420) alpha subunit: BPIT_11130.
Indole <=> L-Tryptophan. L-Serine + Indole <=> L-Tryptophan + H2O (R00674, EC 4.2.1.20). Catalysed by tryptophan synthase alpha chain: BPIT_07290; tryptophan synthase beta chain: BPIT_07280.
O-Phospho-L-serine <=> L-Cysteine. O-Phospho-L-serine + Hydrogen sulfide <=> L-Cysteine + Orthophosphate (R07274, EC 2.5.1.47). Catalysed by cysteine synthase: BPIT_26040.
dTTP <=> dTMP. dTTP + H2O <=> dTMP + Diphosphate (R11323, EC 3.6.1.9, 3.6.1.-). Catalysed by nucleoside triphosphate diphosphatase: BPIT_18500; nucleoside triphosphate pyrophosphatase: BPIT_24390.
Thymidine <=> dTMP. dTMP + H2O <=> Thymidine + Orthophosphate (R01569, EC 3.1.3.5). Catalysed by 5'/3'-nucleotidase: BPIT_17450.
7,8-Diaminononanoate <=> 8-Amino-7-(carboxyamino)nonanoate. 7,8-Diaminononanoate + CO2 <=> 8-Amino-7-(carboxyamino)nonanoate (R12933, EC 6.3.3.3). Catalysed by dethiobiotin synthetase: BPIT_18360.
Biotin <=> Biotinyl-5'-AMP. ATP + Biotin <=> Diphosphate + Biotinyl-5'-AMP (R01074, EC 6.3.4.15). Catalysed by BirA family transcriptional regulator, biotin operon repressor / biotin---[acetyl-CoA-carboxylase] ligase: BPIT_35250.
Biotinyl-5'-AMP <=> Holo-[carboxylase]. Biotinyl-5'-AMP + Apo-[carboxylase] <=> AMP + Holo-[carboxylase] (R05145, EC 6.3.4.15). Catalysed by BirA family transcriptional regulator, biotin operon repressor / biotin---[acetyl-CoA-carboxylase] ligase: BPIT_35250.
HCO3- <=> CO2. HCO3- + H+ <=> CO2 + H2O (R10092, EC 4.2.1.1). Catalysed by carbonic anhydrase: BPIT_15720; carbonic anhydrase: BPIT_16230, BPIT_21970.
Starch <=> Dextrin. Starch <=> Dextrin + Maltose (R02112, EC 3.2.1.1). Catalysed by maltose alpha-D-glucosyltransferase / alpha-amylase: BPIT_25080.
Maltodextrin <=> Maltose. Maltodextrin + H2O <=> Maltose (R11262, EC 3.2.1.1). Catalysed by maltose alpha-D-glucosyltransferase / alpha-amylase: BPIT_25080.
Maltose <=> alpha,alpha-Trehalose (R01557, EC 5.4.99.16). Catalysed by maltose alpha-D-glucosyltransferase / alpha-amylase: BPIT_25080.
Maltose <=> D-Glucose. Amylose + n D-Glucose <=> n Maltose (R05196, EC 2.4.1.25). Catalysed by 4-alpha-glucanotransferase: BPIT_25120.
4a-Hydroxytetrahydrobiopterin <=> Dihydrobiopterin. 4a-Hydroxytetrahydrobiopterin <=> Dihydrobiopterin + H2O (R04734, EC 4.2.1.96). Catalysed by 4a-hydroxytetrahydrobiopterin dehydratase: BPIT_01670.
Tetrahydrobiopterin <=> 7,8-Dihydrobiopterin. Tetrahydrobiopterin + NADP+ <=> 7,8-Dihydrobiopterin + NADPH + H+ (R11765, EC 1.5.1.3). Catalysed by dihydrofolate reductase: BPIT_19700.
O-Acetyl-L-serine <=> S-Sulfo-L-cysteine. O-Acetyl-L-serine + Thiosulfate <=> S-Sulfo-L-cysteine + Acetate (R03132, EC 2.5.1.144). Catalysed by S-sulfo-L-cysteine synthase (O-acetyl-L-serine-dependent): BPIT_21270.
Reduced FMN <=> Prenylated FMNH2. Dimethylallyl phosphate + Reduced FMN <=> Prenylated FMNH2 + Orthophosphate (R11225, EC 2.5.1.129). Catalysed by flavin prenyltransferase: BPIT_16430.
Methylamine <=> Formaldehyde. Methylamine + H2O + 2 Amicyanin <=> Formaldehyde + Ammonia + 2 Reduced amicyanin + 2 H+ (R00606, EC 1.4.9.1). Catalysed by quinohemoprotein amine dehydrogenase: BPIT_26730.
Propanoate <=> Propanoyl-CoA. ATP + Propanoate + CoA <=> ADP + Orthophosphate + Propanoyl-CoA (R00920, EC 6.2.1.13). Catalysed by acetate---CoA ligase (ADP-forming) subunit alpha: BPIT_03270; acetate---CoA ligase (ADP-forming) subunit beta: BPIT_18510; acetate---CoA ligase (ADP-forming): BPIT_34270.
Propanoate <=> Propanoyl-CoA. ATP + Propanoate + CoA <=> AMP + Diphosphate + Propanoyl-CoA (R00925, EC 6.2.1.1). Catalysed by acetyl-CoA synthetase: BPIT_18730.
Propanoate <=> Propanoyl phosphate. ATP + Propanoate <=> ADP + Propanoyl phosphate (R01353, EC 2.7.2.1). Catalysed by acetate kinase: BPIT_02880.
D-Tagatose 6-phosphate <=> D-Tagatose 1,6-bisphosphate. D-Tagatose 6-phosphate + ATP <=> D-Tagatose 1,6-bisphosphate + ADP (R03236, EC 2.7.1.11). Catalysed by ATP-dependent phosphofructokinase / diphosphate-dependent phosphofructokinase: BPIT_26740.
myo-Inositol 4-phosphate <=> myo-Inositol. myo-Inositol 4-phosphate + H2O <=> myo-Inositol + Orthophosphate (R01186, EC 3.1.3.25). Catalysed by myo-inositol-1(or 4)-monophosphatase: BPIT_24890.
4-Aminobutyraldehyde <=> 4-Aminobutanoate. 4-Aminobutyraldehyde + NADP+ + H2O <=> 4-Aminobutanoate + NADPH + H+ (R01986, EC 1.2.1.3). Catalysed by aldehyde dehydrogenase (NAD+): BPIT_19370.
4-Aminobutyraldehyde <=> 4-Aminobutanoate. 4-Aminobutyraldehyde + NAD+ + H2O <=> 4-Aminobutanoate + NADH + H+ (R02549, EC 1.2.1.3). Catalysed by aldehyde dehydrogenase (NAD+): BPIT_19370.
Spermidine <=> 1,3-Diaminopropane + 4-Aminobutyraldehyde. Spermidine + Oxygen + H2O <=> 1,3-Diaminopropane + 4-Aminobutyraldehyde + Hydrogen peroxide (R01914, EC 1.5.99.6). Catalysed by spermidine dehydrogenase: BPIT_32260.
Spermidine <=> 1,3-Diaminopropane + 4-Aminobutyraldehyde. Spermidine + Acceptor + H2O <=> 1,3-Diaminopropane + 4-Aminobutyraldehyde + Reduced acceptor (R01915, EC 1.5.99.6). Catalysed by spermidine dehydrogenase: BPIT_32260.
N1-(3-Aminopropyl)agmatine <=> Spermidine. N1-(3-Aminopropyl)agmatine + H2O <=> Spermidine + Urea (R10347, EC 3.5.3.24). Catalysed by N1-aminopropylagmatine ureohydrolase: BPIT_21180.
5-Hydroxy-N-formylkynurenine <=> 5-Hydroxykynurenine. 5-Hydroxy-N-formylkynurenine + H2O <=> 5-Hydroxykynurenine + Formate (R04911, EC 3.5.1.9). Catalysed by arylformamidase: BPIT_13570.
3'-Phosphoadenylyl sulfate <=> Adenylyl sulfate. 3'-Phosphoadenylyl sulfate + H2O <=> Adenylyl sulfate + Orthophosphate (R00508, EC 3.1.3.7). Catalysed by 3'(2'), 5'-bisphosphate nucleotidase: BPIT_28310; bifunctional oligoribonuclease and PAP phosphatase NrnA: BPIT_02430.
UDP-L-arabinose <=> UDP-L-arabinofuranose (R09009, EC 5.4.99.9). Catalysed by UDP-galactopyranose mutase: BPIT_33770.
sn-Glycerol 3-phosphate <=> Glycerone phosphate. sn-Glycerol 3-phosphate + NAD+ <=> Glycerone phosphate + NADH + H+ (R00842, EC 1.1.1.94). Catalysed by glycerol-3-phosphate dehydrogenase (NAD(P)+): BPIT_04480.
sn-Glycerol 3-phosphate <=> Glycerone phosphate. sn-Glycerol 3-phosphate + NADP+ <=> Glycerone phosphate + NADPH + H+ (R00844, EC 1.1.1.94). Catalysed by glycerol-3-phosphate dehydrogenase (NAD(P)+): BPIT_04480.
N-Acetyl-D-glucosamine 6-phosphate <=> N-Acetylmuramic acid 6-phosphate. (R)-Lactate + N-Acetyl-D-glucosamine 6-phosphate <=> N-Acetylmuramic acid 6-phosphate + H2O (R08555, EC 4.2.1.126). Catalysed by N-acetylmuramic acid 6-phosphate etherase: BPIT_24960.
CDP-diacylglycerol <=> Phosphatidylglycerophosphate. CDP-diacylglycerol + sn-Glycerol 3-phosphate <=> CMP + Phosphatidylglycerophosphate (R01801, EC 2.7.8.5). Catalysed by CDP-diacylglycerol---glycerol-3-phosphate 3-phosphatidyltransferase: BPIT_12620, BPIT_23140.
D-Glucose 6-phosphate <=> D-Glucose. ATP + D-Glucose <=> ADP + D-Glucose 6-phosphate (R00299, EC 2.7.1.2). Catalysed by glucokinase: BPIT_30280.
D-Glucose 6-phosphate <=> D-Fructose 6-phosphate (R00771, EC 5.3.1.9). Catalysed by glucose-6-phosphate isomerase: BPIT_01070; transaldolase / glucose-6-phosphate isomerase: BPIT_02900.
Cys-Gly <=> Glycine + L-Cysteine. Cys-Gly + H2O <=> L-Cysteine + Glycine (R00899, EC 3.4.11.1). Catalysed by leucyl aminopeptidase: BPIT_25410.
R-S-Cysteinylglycine <=> S-Substituted L-cysteine. R-S-Cysteinylglycine + H2O <=> S-Substituted L-cysteine + Glycine (R04951, EC 3.4.11.1). Catalysed by leucyl aminopeptidase: BPIT_25410.
ITP <=> IMP. ITP + H2O <=> IMP + Diphosphate (R00720, EC 3.6.1.66). Catalysed by XTP/dITP diphosphohydrolase: BPIT_22200; nucleoside triphosphate diphosphatase: BPIT_18500.
ITP <=> IDP. ATP + IDP <=> ADP + ITP (R00722, EC 2.7.4.6). Catalysed by nucleoside-diphosphate kinase: BPIT_30000.
D-Sorbitol <=> D-Fructose. D-Sorbitol + NAD+ <=> D-Fructose + NADH + H+ (R00875, EC 1.1.1.14). Catalysed by L-iditol 2-dehydrogenase: BPIT_26070.
Dolichyl phosphate D-mannose <=> GDP-mannose + Dolichyl phosphate. GDP-mannose + Dolichyl phosphate <=> GDP + Dolichyl phosphate D-mannose (R01009, EC 2.4.1.83). Catalysed by dolichol-phosphate mannosyltransferase: BPIT_29640, BPIT_30680.
ADP-ribose <=> D-Ribose 5-phosphate. ADP-ribose + H2O <=> AMP + D-Ribose 5-phosphate (R01054, EC 3.6.1.13, 3.6.1.-). Catalysed by ADP-ribose diphosphatase: BPIT_14370, BPIT_28330.
1,4-beta-D-Xylan <=> D-Xylose. D-Xylose + 1,4-beta-D-Xylan <=> 1,4-beta-D-Xylan + H2O (R01433, EC 3.2.1.37). Catalysed by xylan 1,4-beta-xylosidase: BPIT_25610, BPIT_25640.
Cob(I)alamin <=> Cobamide coenzyme. ATP + Cob(I)alamin <=> Triphosphate + Cobamide coenzyme (R01492, EC 2.5.1.17). Catalysed by cob(I)alamin adenosyltransferase: BPIT_12290.
Deoxycytidine <=> dCMP. dCMP + H2O <=> Deoxycytidine + Orthophosphate (R01664, EC 3.1.3.5). Catalysed by 5'/3'-nucleotidase: BPIT_17450.
(R)-S-Lactoylglutathione <=> (R)-Lactate. (R)-S-Lactoylglutathione + H2O <=> Glutathione + (R)-Lactate (R01736, EC 3.1.2.6). Catalysed by hydroxyacylglutathione hydrolase: BPIT_03150, BPIT_05400, BPIT_19300.
Imidazole-4-acetaldehyde <=> Imidazole-4-acetate. Imidazole-4-acetaldehyde + NAD+ + H2O <=> Imidazole-4-acetate + NADH + H+ (R04065, EC 1.2.1.3). Catalysed by aldehyde dehydrogenase (NAD+): BPIT_19370.
Nicotinamide-beta-riboside <=> Nicotinamide D-ribonucleotide. Nicotinamide D-ribonucleotide + H2O <=> Nicotinamide-beta-riboside + Orthophosphate (R02323, EC 3.1.3.5). Catalysed by 5'/3'-nucleotidase: BPIT_17450.
Nicotinamide D-ribonucleotide <=> NAD+. NAD+ + H2O <=> AMP + Nicotinamide D-ribonucleotide (R00103, EC 3.6.1.9). Catalysed by nucleoside triphosphate diphosphatase: BPIT_18500.
Nicotinamide D-ribonucleotide <=> NAD+. ATP + Nicotinamide D-ribonucleotide <=> Diphosphate + NAD+ (R00137, EC 2.7.7.18). Catalysed by nicotinate-nucleotide adenylyltransferase: BPIT_09610.
Deoxyuridine <=> dUMP. dUMP + H2O <=> Deoxyuridine + Orthophosphate (R02102, EC 3.1.3.5). Catalysed by 5'/3'-nucleotidase: BPIT_17450.
Deoxyuridine <=> Uracil. Deoxyuridine + Orthophosphate <=> Uracil + 2-Deoxy-D-ribose 1-phosphate (R02484, EC 2.4.2.3). Catalysed by uridine phosphorylase: BPIT_26880.
beta-D-Fructose 6-phosphate <=> alpha-D-Glucose 6-phosphate. alpha-D-Glucose 6-phosphate <=> beta-D-Fructose 6-phosphate (R02740, EC 5.3.1.9). Catalysed by glucose-6-phosphate isomerase: BPIT_01070; transaldolase / glucose-6-phosphate isomerase: BPIT_02900.
3-Oxoacyl-[acyl-carrier protein] <=> (3R)-3-Hydroxyacyl-[acyl-carrier protein]. (3R)-3-Hydroxyacyl-[acyl-carrier protein] + NADP+ <=> 3-Oxoacyl-[acyl-carrier protein] + NADPH + H+ (R02767, EC 1.1.1.100). Catalysed by 3-oxoacyl-[acyl-carrier protein] reductase: BPIT_12050.
(3R)-3-Hydroxyacyl-[acyl-carrier protein] <=> trans-2,3-Dehydroacyl-[acyl-carrier protein]. (3R)-3-Hydroxyacyl-[acyl-carrier protein] <=> trans-2,3-Dehydroacyl-[acyl-carrier protein] + H2O (R10208, EC 4.2.1.59). Catalysed by 3-hydroxyacyl-[acyl-carrier-protein] dehydratase: BPIT_18860, BPIT_18950.
UDP-N-acetylmuramoyl-L-alanine <=> UDP-N-acetylmuramoyl-L-alanyl-D-glutamate. ATP + UDP-N-acetylmuramoyl-L-alanine + D-Glutamate <=> ADP + Orthophosphate + UDP-N-acetylmuramoyl-L-alanyl-D-glutamate (R02783, EC 6.3.2.9). Catalysed by UDP-N-acetylmuramoylalanine--D-glutamate ligase: BPIT_09560.
UDP-N-acetylmuramoyl-L-alanyl-gamma-D-glutamyl-L-lysine <=> UDPMurNAc(oyl-L-Ala-D-gamma-Glu-L-Lys-D-Ala-D-Ala). ATP + UDP-N-acetylmuramoyl-L-alanyl-gamma-D-glutamyl-L-lysine + D-Alanyl-D-alanine <=> ADP + Orthophosphate + UDPMurNAc(oyl-L-Ala-D-gamma-Glu-L-Lys-D-Ala-D-Ala) (R04573, EC 6.3.2.10). Catalysed by UDP-N-acetylmuramoyl-tripeptide--D-alanyl-D-alanine ligase: BPIT_10100.
UDPMurNAc(oyl-L-Ala-D-gamma-Glu-L-Lys-D-Ala-D-Ala) <=> MurAc(oyl-L-Ala-D-gamma-Glu-L-Lys-D-Ala-D-Ala)-diphospho-undecaprenol. UDPMurNAc(oyl-L-Ala-D-gamma-Glu-L-Lys-D-Ala-D-Ala) + di-trans,poly-cis-Undecaprenyl phosphate <=> UMP + MurAc(oyl-L-Ala-D-gamma-Glu-L-Lys-D-Ala-D-Ala)-diphospho-undecaprenol (R05629, EC 2.7.8.13). Catalysed by phospho-N-acetylmuramoyl-pentapeptide-transferase: BPIT_10110.
MurAc(oyl-L-Ala-D-gamma-Glu-L-Lys-D-Ala-D-Ala)-diphospho-undecaprenol <=> Undecaprenyl-diphospho-N-acetylmuramoyl-(N-acetylglucosamine)-L-alanyl-gamma-D-glutamyl-L-lysyl-D-alanyl-D-alanine. MurAc(oyl-L-Ala-D-gamma-Glu-L-Lys-D-Ala-D-Ala)-diphospho-undecaprenol + UDP-N-acetyl-alpha-D-glucosamine <=> Undecaprenyl-diphospho-N-acetylmuramoyl-(N-acetylglucosamine)-L-alanyl-gamma-D-glutamyl-L-lysyl-D-alanyl-D-alanine + UDP (R05662, EC 2.4.1.227). Catalysed by UDP-N-acetylglucosamine--N-acetylmuramyl-(pentapeptide) pyrophosphoryl-undecaprenol N-acetylglucosamine transferase: BPIT_10130.
XTP <=> Xanthosine 5'-phosphate. XTP + H2O <=> Xanthosine 5'-phosphate + Diphosphate (R02720, EC 3.6.1.66). Catalysed by XTP/dITP diphosphohydrolase: BPIT_22200.
Pantetheine <=> Pantetheine 4'-phosphate. ATP + Pantetheine <=> ADP + Pantetheine 4'-phosphate (R02971, EC 2.7.1.33). Catalysed by type III pantothenate kinase: BPIT_33270.
UDP-N-acetylmuramoyl-L-alanine <=> UDP-N-acetylmuramate. ATP + UDP-N-acetylmuramate + L-Alanine <=> ADP + Orthophosphate + UDP-N-acetylmuramoyl-L-alanine (R03193, EC 6.3.2.8). Catalysed by UDP-N-acetylmuramate--alanine ligase: BPIT_10140, BPIT_18230.
4-Trimethylammoniobutanal <=> 4-Trimethylammoniobutanoate. 4-Trimethylammoniobutanal + NAD+ + H2O <=> 4-Trimethylammoniobutanoate + NADH + H+ (R03283, EC 1.2.1.3). Catalysed by aldehyde dehydrogenase (NAD+): BPIT_19370.
2-Carboxy-2,5-dihydro-5-oxofuran-2-acetate <=> 2-Oxo-2,3-dihydrofuran-5-acetate. 2-Carboxy-2,5-dihydro-5-oxofuran-2-acetate <=> 2-Oxo-2,3-dihydrofuran-5-acetate + CO2 (R03470, EC 4.1.1.44). Catalysed by 4-carboxymuconolactone decarboxylase: BPIT_19980.
2',3'-Cyclic AMP <=> 3'-AMP. 2',3'-Cyclic AMP + H2O <=> 3'-AMP (R03537, EC 3.1.4.16). Catalysed by 2',3'-cyclic-nucleotide 2'-phosphodiesterase: BPIT_02590.
3'-AMP <=> Adenosine. 3'-AMP + H2O <=> Adenosine + Orthophosphate (R01562, EC 3.1.3.6). Catalysed by 5'/3'-nucleotidase: BPIT_17450.
2',3'-Cyclic UMP <=> 3'-UMP. 2',3'-Cyclic UMP + H2O <=> 3'-UMP (R03538, EC 3.1.4.16). Catalysed by 2',3'-cyclic-nucleotide 2'-phosphodiesterase: BPIT_02590.
3'-UMP <=> Uridine. 3'-UMP + H2O <=> Uridine + Orthophosphate (R01877, EC 3.1.3.6). Catalysed by 5'/3'-nucleotidase: BPIT_17450.
Cyanate <=> Carbamate. Cyanate + H+ + HCO3- <=> CO2 + Carbamate (R03546, EC 4.2.1.104). Catalysed by cyanate lyase: BPIT_17820.
Carbamate <=> Carbamoyl phosphate. ATP + Carbamate <=> ADP + Carbamoyl phosphate (R01395, EC 2.7.2.2, 6.3.5.5). Catalysed by carbamate kinase: BPIT_06930; carbamoyl-phosphate synthase large subunit: BPIT_12590; carbamoyl-phosphate synthase small subunit: BPIT_12600.
D-Allose 6-phosphate <=> D-Allulose 6-phosphate (R09030, EC 5.3.1.6). Catalysed by ribose 5-phosphate isomerase B: BPIT_08060.
Hydrogen selenide <=> Selenophosphoric acid. ATP + Hydrogen selenide + H2O <=> AMP + Selenophosphoric acid + Orthophosphate (R03595, EC 2.7.9.3). Catalysed by selenide, water dikinase: BPIT_30380.
Selenophosphoric acid <=> L-Selenocysteinyl-tRNA(Sec). L-Seryl-tRNA(Sec) + Selenophosphoric acid <=> L-Selenocysteinyl-tRNA(Sec) + Orthophosphate (R08219, EC 2.9.1.1). Catalysed by L-seryl-tRNA(Ser) seleniumtransferase: BPIT_05680.
Phylloquinone <=> Phylloquinol. Phylloquinone + NADH + H+ <=> Phylloquinol + NAD+ (R03816, EC 1.6.5.2). Catalysed by NAD(P)H dehydrogenase (quinone): BPIT_04120.
Glutaminyl-tRNA <=> L-Glutamyl-tRNA(Gln). Glutaminyl-tRNA + L-Glutamate + Orthophosphate + ADP <=> L-Glutamyl-tRNA(Gln) + L-Glutamine + ATP + H2O (R03905, EC 6.3.5.7). Catalysed by aspartyl-tRNA(Asn)/glutamyl-tRNA(Gln) amidotransferase subunit A: BPIT_10370; aspartyl-tRNA(Asn)/glutamyl-tRNA(Gln) amidotransferase subunit B: BPIT_10380; aspartyl-tRNA(Asn)/glutamyl-tRNA(Gln) amidotransferase subunit C: BPIT_10360.
L-Glutamyl-tRNA(Gln) <=> L-Glutamate. ATP + L-Glutamate + tRNA(Gln) <=> AMP + Diphosphate + L-Glutamyl-tRNA(Gln) (R03651, EC 6.1.1.24). Catalysed by nondiscriminating glutamyl-tRNA synthetase: BPIT_16490.
2',3'-Cyclic CMP <=> 3'-CMP. 2',3'-Cyclic CMP + H2O <=> 3'-CMP (R03929, EC 3.1.4.16). Catalysed by 2',3'-cyclic-nucleotide 2'-phosphodiesterase: BPIT_02590.
3'-CMP <=> Cytidine. 3'-CMP + H2O <=> Cytidine + Orthophosphate (R02370, EC 3.1.3.6). Catalysed by 5'/3'-nucleotidase: BPIT_17450.
5-Hydroxyindoleacetaldehyde <=> 5-Hydroxyindoleacetate. 5-Hydroxyindoleacetaldehyde + NAD+ + H2O <=> 5-Hydroxyindoleacetate + H+ + NADH (R04903, EC 1.2.1.3). Catalysed by aldehyde dehydrogenase (NAD+): BPIT_19370.
Selenohomocysteine <=> L-Selenomethionine. Selenohomocysteine + 5-Methyltetrahydropteroyltri-L-glutamate <=> L-Selenomethionine + Tetrahydropteroyltri-L-glutamate (R09365, EC 2.1.1.14). Catalysed by 5-methyltetrahydropteroyltriglutamate--homocysteine methyltransferase: BPIT_10820.
L-Selenomethionine <=> Selenomethionyl-tRNA(Met). ATP + L-Selenomethionine + tRNA(Met) <=> AMP + Diphosphate + Selenomethionyl-tRNA(Met) (R04773, EC 6.1.1.10). Catalysed by methionyl-tRNA synthetase: BPIT_25530.
2',3'-Cyclic GMP <=> Guanosine 3'-phosphate. 2',3'-Cyclic GMP + H2O <=> Guanosine 3'-phosphate (R05135, EC 3.1.4.16). Catalysed by 2',3'-cyclic-nucleotide 2'-phosphodiesterase: BPIT_02590.
Guanosine 3'-phosphate <=> Guanosine. Guanosine 3'-phosphate + H2O <=> Guanosine + Orthophosphate (R02148, EC 3.1.3.6). Catalysed by 5'/3'-nucleotidase: BPIT_17450.
trans-3-Chloroacrylic acid <=> trans-3-Chloroallyl aldehyde. trans-3-Chloroallyl aldehyde + H2O <=> trans-3-Chloroacrylic acid + 2 H+ (R05237, EC 1.2.1.3). Catalysed by aldehyde dehydrogenase (NAD+): BPIT_19370.
cis-3-Chloroacrylic acid <=> cis-3-Chloroallyl aldehyde. cis-3-Chloroallyl aldehyde + H2O <=> cis-3-Chloroacrylic acid + 2 H+ (R05238, EC 1.2.1.3). Catalysed by aldehyde dehydrogenase (NAD+): BPIT_19370.
Chloroacetic acid <=> Chloroacetaldehyde. Chloroacetaldehyde + NAD+ + H2O <=> Chloroacetic acid + NADH + H+ (R05286, EC 1.2.1.3). Catalysed by aldehyde dehydrogenase (NAD+): BPIT_19370.
Cobalt-precorrin 3 <=> Cobalt-precorrin 4. Cobalt-precorrin 3 + S-Adenosyl-L-methionine <=> Cobalt-precorrin 4 + S-Adenosyl-L-homocysteine (R05809, EC 2.1.1.131). Catalysed by precorrin-3B C17-methyltransferase / cobalt-factor III methyltransferase: BPIT_20400.
(S)-2-Aminobutanoate <=> 2-Oxobutanoate. (S)-2-Aminobutanoate + 2-Oxoglutarate <=> 2-Oxobutanoate + L-Glutamate (R10991, EC 2.6.1.42). Catalysed by branched-chain amino acid aminotransferase: BPIT_33120, BPIT_34320.
Acyl-[acyl-carrier protein] <=> Acyl phosphate. Acyl-[acyl-carrier protein] + Orthophosphate <=> Acyl phosphate + Acyl-carrier protein (R12240, EC 2.3.1.274). Catalysed by phosphate acyltransferase: BPIT_03060.
Acyl-[acyl-carrier protein] + Malonyl-[acyl-carrier protein] <=> 3-Oxoacyl-[acyl-carrier protein] + CO2 + Acyl-carrier protein (R02768, EC 2.3.1.179, 2.3.1.41). Catalysed by 3-oxoacyl-[acyl-carrier-protein] synthase I: BPIT_16890; 3-oxoacyl-[acyl-carrier-protein] synthase II: BPIT_03020, BPIT_09720, BPIT_18930, BPIT_18940, BPIT_20660, BPIT_20670.

[Other genes on the map]
BPIT_01340: F0F1 ATP synthase subunit A [K02108]
BPIT_12790: F0F1 ATP synthase A subunit [K02108]
BPIT_01360: F0F1 ATP synthase subunit B [K02109]
BPIT_12810: ATP synthase F0 subunit B [K02109]
BPIT_01350: ATP synthase F0 subunit C [K02110]
BPIT_12800: conserved hypothetical protein [K02110]
BPIT_01370: F0F1 ATP synthase subunit alpha [K02111; EC 7.1.2.2, 7.2.2.1]
BPIT_12830: F0F1 ATP synthase alpha subunit [K02111; EC 7.1.2.2, 7.2.2.1]
BPIT_01310: F0F1 ATP synthase subunit beta [K02112; EC 7.1.2.2, 7.2.2.1]
BPIT_12850: F0F1 ATP synthase beta subunit [K02112; EC 7.1.2.2, 7.2.2.1]
BPIT_12820: ATP synthase F1 subunit delta [K02113]
BPIT_01320: conserved hypothetical protein [K02114]
BPIT_12860: ATP synthase F1 subunit epsilon [K02114]
BPIT_01380: ATP synthase gamma chain [K02115]
BPIT_12840: ATP synthase F1 subunit gamma [K02115]
BPIT_04130: nitrous-oxide reductase [K02275; EC 7.1.1.9]
BPIT_04770: cytochrome B6 [K02635]
BPIT_05570: conserved hypothetical protein [K02635]
BPIT_21220: cytochrome b6 [K02635]
BPIT_32550: conserved hypothetical protein [K02635]
BPIT_34370: lipopolysaccharide heptosyltransferase II [K02841; EC 2.4.99.23]
BPIT_09540: lipopolysaccharide heptosyltransferase II [K02843; EC 2.4.99.24]
BPIT_30860: glycosyltransferase family 9 protein [K02843; EC 2.4.99.24]
BPIT_33880: glycosyl transferase [K02843; EC 2.4.99.24]
BPIT_31490: glycosyltransferase family 4 protein [K02844; EC 2.4.1.-]
BPIT_10070: cell division protein FtsI/penicillin-binding protein 2 [K03587; EC 3.4.16.4]
BPIT_21800: NAD(P)/FAD-dependent oxidoreductase [K03885; EC 1.6.5.9]
BPIT_02750: cytochrome b6-f complex iron-sulfur subunit [K03886; EC 7.1.1.8]
BPIT_00220: penicillin-binding protein 2 [K05515; EC 3.4.16.4]
BPIT_31280: D-alanyl-D-alanine carboxypeptidase/D-alanyl-D-alanine-endopeptidase [K07259; EC 3.4.16.4, 3.4.21.-]
BPIT_17150: conserved hypothetical protein [K08906]

[Modules complete in this genome]
Lysine biosynthesis, DAP aminotransferase pathway, aspartate => lysine (M00527)
Valine/isoleucine biosynthesis, pyruvate => valine / 2-oxobutanoate => isoleucine (M00019)
Cysteine biosynthesis, serine => cysteine (M00021)
Shikimate pathway, phosphoenolpyruvate + erythrose-4P => chorismate (M00022)
Ornithine biosynthesis, glutamate => ornithine (M00028)
Adenine ribonucleotide biosynthesis, IMP => ADP,ATP (M00049)
Guanine ribonucleotide biosynthesis, IMP => GDP,GTP (M00050)
De novo pyrimidine biosynthesis, glutamine (+ PRPP) => UMP (M00051)
Pyrimidine ribonucleotide biosynthesis, UMP => UDP/UTP,CDP/CTP (M00052)
beta-Oxidation, acyl-CoA synthesis (M00086)
CMP-KDO biosynthesis, ribulose-5P => CMP-KDO (M00063)
C1-unit interconversion, prokaryotes (M00140)
Formaldehyde assimilation, ribulose monophosphate pathway (M00345)
NADH:quinone oxidoreductase, prokaryotes (M00144)
Succinate dehydrogenase, prokaryotes (M00149)
Citrate cycle, first carbon oxidation, oxaloacetate => 2-oxoglutarate (M00010)
Citrate cycle, second carbon oxidation, 2-oxoglutarate => oxaloacetate (M00011)
Glycolysis, core module involving three-carbon compounds (M00002)
Gluconeogenesis, oxaloacetate => fructose-6P (M00003)
Pentose phosphate pathway (Pentose phosphate cycle) (M00004)
PRPP biosynthesis, ribose-5P => PRPP (M00005)
Pentose phosphate pathway, oxidative phase, glucose-6P => ribulose-5P (M00006)
Glycolysis (Embden-Meyerhof pathway), glucose => pyruvate (M00001)
NAD biosynthesis, aspartate => quinolinate => NAD (M00115)
Reductive acetyl-CoA pathway (Wood-Ljungdahl pathway) (M00377)
Pentose phosphate pathway, non-oxidative phase, fructose-6P => ribose-5P (M00007)
Citrate cycle (TCA cycle, Krebs cycle) (M00009)
Proline biosynthesis, glutamate => proline (M00015)
Glycine cleavage system (M00621)
Und-P-alpha-L-Ara4N biosynthesis, UDP-Glc => UDP-L-Ara4FN => Und-P-alpha-L-Ara4N (M00761)
Trehalose biosynthesis, D-glucose-1P => trehalose (M00565)
F-type ATPase, prokaryotes and chloroplasts (M00157)
Leucine biosynthesis, 2-oxoisovalerate => 2-oxoisocaproate (M00432)
Fatty acid biosynthesis, initiation (M00082)
CAM (Crassulacean acid metabolism), dark (M00168)
Pyruvate oxidation, pyruvate => acetyl-CoA (M00307)
Phosphatidylcholine (PC) biosynthesis, PE => PC (M00091)
Phosphatidylethanolamine (PE) biosynthesis, PA => PS => PE (M00093)
Arginine biosynthesis, ornithine => arginine (M00844)
Heme biosynthesis, archaea, siroheme => heme (M00847)
dTDP-L-Rha biosynthesis, Glc-1P => dTDP-L-Rha (M00793)
Glycogen biosynthesis, glucose-1P => glycogen/starch (M00854)
Lipoic acid biosynthesis, plants and bacteria, octanoyl-ACP => dihydrolipoyl-E2/H (M00881)
UDP-GlcNAc biosynthesis, prokaryotes, Fru-6P => UDP-GlcNAc (M00909)
Menaquinone biosynthesis, futalosine pathway (M00930)
GDP-L-Fuc biosynthesis, GDP-Man => GDP-L-Fuc (M01016)
GDP-DDmanHep biosynthesis, sedoheptulose-7P => GDP-DDmanHep (M01028)
UDP-GlcA/GalA biosynthesis, UDP-Glc => UDP-GlcA => UDP-GalA (M00999)
UDP-Galf biosynthesis, UDP-Glc => UDP-Galf (M01004)
GDP-Man biosynthesis, Fru-6P => GDP-Man (M01000)
